Retinol metabolism in Lactiplantibacillus plantarum
Subsystem of Lactobacillus plantarum strain RI-203 (Tjmoutinho/Lactobacillus), a genome-scale metabolic model of Lactiplantibacillus plantarum. It holds 4 reactions and 6 genes.
The model file names no subsystems; reactions are grouped by the subsystem or pathway that their identifiers have in BiGG, VMH, KEGG or MetaCyc, so a group may be only a fragment of its pathway.

- Palmitoyl-CoA + Retinol <-> CoA + Retinol palmitate in the cytosol. Palmitoyl-CoA:retinol O-acyltransferase (EC 2.3.1.76), encoded by 1590_._623_._peg_._177.
- Retinol + Acyl-CoA <-> CoA + H+ + Retinyl ester in the cytosol. Acyl-CoA:retinol O-acyltransferase (EC 2.3.1.76), encoded by 1590_._623_._peg_._177.
- NAD + Retinol <-> NADH + H+ + Retinal in the cytosol. Retinol:NAD+ oxidoreductase (EC 1.1.1.1, 1.1.1.105), encoded by 1590_._623_._peg_._1375 or 1590_._623_._peg_._1902 or 1590_._623_._peg_._2420 or 1590_._623_._peg_._2906 or 1590_._623_._peg_._746.
- Palmitoyl-CoA + 11-cis-Retinol <-> CoA + 11-cis-Retinyl palmitate in the cytosol. Palmitoyl-CoA:retinol O-acyltransferase (EC 2.3.1.76), encoded by 1590_._623_._peg_._177.

Genes: 1590_._623_._peg_._177, 1590_._623_._peg_._1375, 1590_._623_._peg_._1902, 1590_._623_._peg_._2420, 1590_._623_._peg_._2906, 1590_._623_._peg_._746